Anaplerotic Reactions in an organism or community that the file does not name
Subsystem of SRR9206145.asm1 (Gibbons-Lab/2021_microbiome_course_data), a genome-scale metabolic model of an organism or community that the file does not name. It holds 4 reactions and 4 genes.
The model file names no subsystems; reactions are grouped by the subsystem or pathway that their identifiers have in BiGG, VMH, KEGG or MetaCyc, so a group may be only a fragment of its pathway.

reaction | equation | compartment | EC | gene rule | PMID
Malic enzyme (NAD) | L-Malate + NAD+ => CO2 + NADH + Pyruvate | cytosol | 1.1.1.38, 1.1.1.39 | k141_199_8 | -
Malic enzyme (NADP) | L-Malate + NADP+ => CO2 + NADPH + Pyruvate | cytosol | 1.1.1.40 | k141_199_8 | -
Inorganic diphosphatase | H2O + Diphosphate => H+ + 2 Phosphate | cytosol | 3.6.1.1 | k141_219_6 or k141_87_101 | -
Phosphoenolpyruvate carboxykinase | ATP + Oxaloacetate => ADP + CO2 + Phosphoenolpyruvate | cytosol | 4.1.1.49 | k141_217_31 | -